Aminosugar metabolism in Staphylococcus aureus M1275
Subsystem of AGORA2 Staphylococcus aureus M1275, a genome-scale metabolic model of Staphylococcus aureus M1275, version 2.01. It holds 13 reactions and 16 genes.

1. N-Acetylneuraminate lyase, EC 4.1.3.3
   N-acetylneuraminate -> N-acetyl-D-mannosamine + Pyruvate  (cytosol)
   Genes: WWI_RS05380

2. N-Acetyl-D-Mannosamine Kinase, EC 2.7.1.60
   N-acetyl-D-mannosamine + ATP -> N-acetyl-D-mannosamine 6-phosphate(2-) + ADP + H+  (cytosol)
   Genes: WWI_RS05385

3. N-acetylmannosamine 6-phosphate epimerase, EC 5.1.3.9
   N-acetyl-D-mannosamine 6-phosphate(2-) <-> N-acetyl-D-glucosamine 6-phosphate(2-)  (cytosol)
   Genes: WWI_RS05395

4. N-Acetylglucosamine-6-Phosphate Deacetylase, EC 3.5.1.25
   N-acetyl-D-glucosamine 6-phosphate(2-) + H2O -> Acetate + D-Glucosamine 6-phosphate  (cytosol)
   Genes: WWI_RS07550

5. Glucosamine-6-Phosphate Deaminase, EC 3.5.99.6
   D-Glucosamine 6-phosphate + H2O -> D-Fructose 6-phosphate + Ammonium  (cytosol)
   Genes: WWI_RS06910

6. Glutamine-Fructose-6-Phosphate Transaminase, EC 2.6.1.16
   D-Fructose 6-phosphate + L-glutamine -> D-Glucosamine 6-phosphate + L-glutamate  (cytosol)
   Genes: 1169272.3.2082.peg

7. UDP-N-acetyl-D-glucosamine 2-epimerase (Hydrolysis), EC 3.2.1.183, 5.1.3.14, 5.1.3.7
   H2O + UDP-N-acetyl-alpha-D-glucosamine(2-) <-> N-acetyl-D-mannosamine + H+ + UDP  (cytosol)
   Genes: WWI_RS14420 or WWI_RS04610 or WWI_RS04655

8. UDP-N-Acetylglucosamine Diphosphorylase, EC 2.7.7.23
   N-Acetyl-D-glucosamine 1-phosphate + H+ + UTP -> Diphosphate + UDP-N-acetyl-alpha-D-glucosamine(2-)  (cytosol)
   Genes: 1169272.3.417_5_4.peg

9. UDP-N-acetylglucosamine 2-epimerase, EC 5.1.3.14
   UDP-N-acetyl-alpha-D-glucosamine(2-) <-> UDP-N-acetyl-D-mannosamine  (cytosol)
   Genes: WWI_RS04655 or WWI_RS14420 or WWI_RS04610

10. beta-1,4-N-acetylmannosaminyltransferase, EC 2.4.1.187
   UDP-N-acetyl-D-mannosamine + Undecaprenyl diphospho N-acetyl-glucosamine <-> N-Acetyl-beta-D-mannosaminyl-1,4-N-acetyl-D- glucosaminyldiphosphoundecaprenol + H+ + UDP  (cytosol)
   Genes: WWI_RS07235

11. UDP-N-acetyl-D-mannosamine oxidoreductase, EC 1.1.1.336
   H2O + 2 NAD+ + UDP-N-acetyl-D-mannosamine -> 3 H+ + 2 NADH + UDP-N-acetyl-D-mannosaminouronate  (cytosol)
   Genes: WWI_RS04650

12. UDP-N-Acetylglucosamine 4-Epimerase, EC 5.1.3.7
   UDP-N-acetyl-alpha-D-glucosamine(2-) <-> UDP-N-acetyl-D-galactosamine(2-)  (cytosol)
   Genes: WWI_RS04470 or WWI_RS04645

13. UDP-N-acetylglucosamine 1-carboxyvinyltransferase (EC 2.5.1.7)
   Phosphoenolpyruvate + UDP-N-acetyl-alpha-D-glucosamine(2-) <-> phosphate + UDP-N-acetyl-3-O-(1-carboxyvinyl)-D-glucosamine  (cytosol)
   Genes: WWI_RS14365 or WWI_RS14485